# D-Amino acid metabolism - Escherichia coli O157:H7 EC4115 (EHEC)
KEGG pathway ecf00470
Organism: Escherichia coli O157:H7 EC4115 (EHEC) (Prokaryotes > Bacteria > Enterobacteria > Escherichia)
Genes are placed on KEGG's reference pathway by orthology. The organism may not use every step.
Class: Metabolism > Metabolism of other amino acids

Reactions:
- L-Arginine <=> D-Arginine (R00567, EC 5.1.1.10). Catalysed by amino-acid racemase: ECH74115_4108.
- L-Alanine <=> D-Alanine (R00401, EC 5.1.1.1). Catalysed by alanine racemase: alr2 (ECH74115_5555), alr1 (ECH74115_1677).
- D-Alanine => D-Alanyl-D-alanine. ATP + 2 D-Alanine <=> ADP + Orthophosphate + D-Alanyl-D-alanine (R01150, EC 6.3.2.4). Catalysed by D-alanine-D-alanine ligase: ddlB (ECH74115_0100), ddlA (ECH74115_0453).
- L-Glutamine <=> D-Glutamine (R00579, EC 5.1.1.10). Catalysed by amino-acid racemase: ECH74115_4108.
- D-Glutamine => D-Glutamate. D-Glutamine + H2O <=> D-Glutamate + Ammonia (R01579, EC 3.5.1.2). Catalysed by glutaminase: glsA2 (ECH74115_2137), glsA1 (ECH74115_0578).
- D-Glutamate => UDP-N-acetylmuramoyl-L-alanyl-D-glutamate. ATP + UDP-N-acetylmuramoyl-L-alanine + D-Glutamate <=> ADP + Orthophosphate + UDP-N-acetylmuramoyl-L-alanyl-D-glutamate (R02783, EC 6.3.2.9). Catalysed by UDP-N-acetylmuramoylalanine--D-glutamate ligase: murD (ECH74115_0096).
- N-Acetyl-D-glutamate <=> N-Acetyl-L-glutamate (R13097, EC 5.1.1.25). Catalysed by L-Ala-D/L-Glu epimerase / N-acetyl-D-glutamate racemase: ECH74115_1971.
- L-Glutamate <=> D-Glutamate (R00260, EC 5.1.1.3). Catalysed by glutamate racemase: murI (ECH74115_5431).
- L-Serine <=> D-Serine (R00589, EC 5.1.1.10). Catalysed by amino-acid racemase: ECH74115_4108.
- D-Serine <=> Pyruvate. D-Serine <=> Pyruvate + Ammonia (R00221, EC 4.3.1.18). Catalysed by D-serine dehydratase: dsdA (ECH74115_3597).
- L-Ornithine <=> D-Ornithine (R00672, EC 5.1.1.10). Catalysed by amino-acid racemase: ECH74115_4108.
- D-Phenylalanine => Phenylpyruvate. D-Phenylalanine + H2O + Quinone <=> Phenylpyruvate + Ammonia + Hydroquinone (R01374, EC 1.4.5.1). Catalysed by D-amino-acid dehydrogenase: dadA (ECH74115_1676).
- L-Cysteine <=> D-Cysteine (R00903, EC 5.1.1.10). Catalysed by amino-acid racemase: ECH74115_4108.
- D-Cysteine => Pyruvate. D-Cysteine + H2O <=> Hydrogen sulfide + Ammonia + Pyruvate (R01874, EC 4.4.1.15). Catalysed by D-cysteine desulfhydrase: dcyD (ECH74115_2693).
- LL-2,6-Diaminoheptanedioate <=> meso-2,6-Diaminoheptanedioate (R02735, EC 5.1.1.7). Catalysed by diaminopimelate epimerase: dapF (ECH74115_5248).
- meso-2,6-Diaminoheptanedioate => L-Lysine. meso-2,6-Diaminoheptanedioate <=> L-Lysine + CO2 (R00451, EC 4.1.1.20). Catalysed by diaminopimelate decarboxylase: lysA (ECH74115_4107).
- L-Lysine <=> D-Lysine (R00460, EC 5.1.1.10). Catalysed by amino-acid racemase: ECH74115_4108.
